Methane metabolism in Clostridium butyricum
Subsystem of Clostridium_butyricum_E4_str__BoNT_E_BL5262_SEED_model (marcelo-nd/bacarena_DF), a genome-scale metabolic model of Clostridium butyricum. It holds 4 reactions and 7 genes.
The model file names no subsystems; reactions are grouped by the subsystem or pathway that their identifiers have in BiGG, VMH, KEGG or MetaCyc, so a group may be only a fragment of its pathway.

reaction | equation | compartment | EC | gene rule | PMID
sulfopyruvate carboxy-lyase | H+ + 3-Sulfopyruvate ⇌ CO2 + Sulfoacetaldehyde | cytosol_0 | 4.1.1.79 | fig|632245.3.peg.3638 | -
ATP:D-fructose-6-phosphate 1-phosphotransferase | ATP + D-fructose-6-phosphate ⇌ ADP + H+ + D-fructose-1,6-bisphosphate | cytosol_0 | 2.7.1.11 | fig|632245.3.peg.3403 or fig|632245.3.peg.724 | -
D-Fructose-1,6-bisphosphate 1-phosphohydrolase | H2O + D-fructose-1,6-bisphosphate → Phosphate + D-fructose-6-phosphate | cytosol_0 | 3.1.3.11 | fig|632245.3.peg.3894 or (fig|632245.3.peg.2845 or fig|632245.3.peg.2843) | -
D fructose 1 6 bisphosphate D glyceraldehyde 3 phosphate lyase glycerone phosphate forming | D-fructose-1,6-bisphosphate ⇌ Glycerone-phosphate + Glyceraldehyde3-phosphate | cytosol_0 | 4.1.2.13 | fig|632245.3.peg.2545 | -